One subsystem of Lactobacillus parabuchneri strain DSM 15352 (Tjmoutinho/Lactobacillus), a genome-scale metabolic model of Lentilactobacillus parabuchneri: 4 reactions and 2 genes.
The model file names no subsystems; reactions are grouped by the subsystem or pathway that their identifiers have in BiGG, VMH, KEGG or MetaCyc, so a group may be only a fragment of its pathway.

reaction | equation | compartment | EC | gene rule | PMID
rxn04779 | H2O + H+ + Cyromazine ⇌ NH3 + N-Cyclopropylammeline | cytosol | 3.5.4.- | 152331_._3_._peg_._1151 | -
rxn04780 | H2O + H+ + N-Cyclopropylammeline ⇌ NH3 + N-Cyclopropylammelide | cytosol | 3.5.4.- | 152331_._3_._peg_._1151 | -
rxn04781 | H2O + H+ + N-Cyclopropylammelide ⇌ Cyanuric acid + Cyclopropylamine | cytosol | 3.5.4.- | 152331_._3_._peg_._1151 | -
biuret amidohydrolase | H2O + Biuret ⇌ NH3 + Allophanate | cytosol | 3.5.1.84 | 152331_._3_._peg_._1137 | -

Subsystem: Atrazine degradation